KBase model GCF_000238215.1: Transport
Organism: Tannerella forsythia 92A2
47 reactions and 19 genes.
The model file names no subsystems; reactions are grouped by the subsystem or pathway that their identifiers have in BiGG, VMH, KEGG or MetaCyc, so a group may be only a fragment of its pathway.

1. ADNt2r
   H+ [extracellular space] + Adenosine [extracellular space] <=> H+ [cytosol] + Adenosine [cytosol]
   Genes: BFO_RS07930

2. oligopeptide-transporting ATPase, EC 3.6.3.23, 3.A.1.5.-
   H2O [cytosol] + ATP [cytosol] + L-alanylglycine [extracellular space] => ADP [cytosol] + Phosphate [cytosol] + H+ [cytosol] + L-alanylglycine [cytosol]
   Genes: BFO_RS09460

3. deoxyuridine transport in via proton symport
   H+ [extracellular space] + Deoxyuridine [extracellular space] <=> H+ [cytosol] + Deoxyuridine [cytosol]
   Genes: BFO_RS07930

4. Dipeptide transport via ABC system (ala-thr), EC 3.A.1.5.-
   H2O [cytosol] + ATP [cytosol] + ala-L-Thr-L [extracellular space] => ADP [cytosol] + Phosphate [cytosol] + H+ [cytosol] + ala-L-Thr-L [cytosol]
   Genes: BFO_RS09460

5. Dipeptide transport via ABC system (ala-glu), EC 3.A.1.5.-
   H2O [cytosol] + ATP [cytosol] + ala-L-glu-L [extracellular space] => ADP [cytosol] + Phosphate [cytosol] + H+ [cytosol] + ala-L-glu-L [cytosol]
   Genes: BFO_RS09460

6. INSt2r
   H+ [extracellular space] + Inosine [extracellular space] <=> H+ [cytosol] + Inosine [cytosol]
   Genes: BFO_RS07930

7. Transport of cytidine, extracellular
   H+ [extracellular space] + Cytidine [extracellular space] <=> H+ [cytosol] + Cytidine [cytosol]
   Genes: BFO_RS07930

8. Transport of thymidine, extracellular
   H+ [extracellular space] + Thymidine [extracellular space] <=> H+ [cytosol] + Thymidine [cytosol]
   Genes: BFO_RS07930

9. chromate transport out via proton antiport, EC 2.A.51.-.-
   H+ [extracellular space] + chromate [cytosol] <=> H+ [cytosol] + chromate [extracellular space]
   Genes: BFO_RS12775 and BFO_RS12770

10. oligopeptide-transporting ATPase, EC 3.6.3.23, 3.A.1.5.-
   H2O [cytosol] + ATP [cytosol] + Cys-Gly [extracellular space] => ADP [cytosol] + Phosphate [cytosol] + H+ [cytosol] + Cys-Gly [cytosol]
   Genes: BFO_RS09460

11. oligopeptide-transporting ATPase, EC 3.6.3.23, 3.A.1.5.-
   H2O [cytosol] + ATP [cytosol] + Gly-Met [extracellular space] => ADP [cytosol] + Phosphate [cytosol] + H+ [cytosol] + Gly-Met [cytosol]
   Genes: BFO_RS09460

12. cytochrome oxidase bo3 (ubiquinol-8: 2.5 protons)
   0.5 O2 [cytosol] + 2.5 H+ [cytosol] + Ubiquinol-8 [cytosol] => H2O [cytosol] + 2.5 H+ [extracellular space] + Ubiquinone-8 [cytosol]
   Genes: (BFO_RS07795 and BFO_RS07800) or BFO_RS07150

13. Transport of deoxyadenosine, extracellular
   H+ [extracellular space] + Deoxyadenosine [extracellular space] <=> H+ [cytosol] + Deoxyadenosine [cytosol]
   Genes: BFO_RS07930

14. oligopeptide-transporting ATPase, EC 3.6.3.23, 3.A.1.5.-
   H2O [cytosol] + ATP [cytosol] + ala-L-asp-L [extracellular space] => ADP [cytosol] + Phosphate [cytosol] + H+ [cytosol] + ala-L-asp-L [cytosol]
   Genes: BFO_RS09460

15. Transport of deoxycytidine, extracellular
   H+ [extracellular space] + Deoxycytidine [extracellular space] <=> H+ [cytosol] + Deoxycytidine [cytosol]
   Genes: BFO_RS07930

16. Gly-Phe ABC transporters, EC 3.A.1.5.-
   H2O [cytosol] + ATP [cytosol] + Gly-Phe [extracellular space] => ADP [cytosol] + Phosphate [cytosol] + H+ [cytosol] + Gly-Phe [cytosol]
   Genes: BFO_RS09460

17. Gly-Cys ABC transporters, EC 3.A.1.5.-
   H2O [cytosol] + ATP [cytosol] + Gly-Cys [extracellular space] => ADP [cytosol] + Phosphate [cytosol] + H+ [cytosol] + Gly-Cys [cytosol]
   Genes: BFO_RS09460

18. deoxyguanosine transport in via proton symport
   H+ [extracellular space] + Deoxyguanosine [extracellular space] <=> H+ [cytosol] + Deoxyguanosine [cytosol]
   Genes: BFO_RS07930

19. oligopeptide-transporting ATPase, EC 3.6.3.23, 3.A.1.5.-
   H2O [cytosol] + ATP [cytosol] + Gly-Gln [extracellular space] => ADP [cytosol] + Phosphate [cytosol] + H+ [cytosol] + Gly-Gln [cytosol]
   Genes: BFO_RS09460

20. deoxyinosine transport in via proton symport
   H+ [extracellular space] + Deoxyinosine [extracellular space] <=> H+ [cytosol] + Deoxyinosine [cytosol]
   Genes: BFO_RS07930

21. ATP phosphohydrolase (vitamin B12-importing), EC 3.6.3.33
   H2O [cytosol] + ATP [cytosol] + Vitamin B12r [extracellular space] => ADP [cytosol] + Phosphate [cytosol] + H+ [cytosol] + Vitamin B12r [cytosol]
   Genes: BFO_RS08250 and BFO_RS00070 and BFO_RS00080 and BFO_RS13540 and BFO_RS00075

22. ZN2t4
   Zn2+ [cytosol] + H+ [extracellular space] + K+ [extracellular space] <=> Zn2+ [extracellular space] + H+ [cytosol] + K+ [cytosol]
   Genes: BFO_RS07110

23. Gly-Try ABC transporters, EC 3.A.1.5.-
   H2O [cytosol] + ATP [cytosol] + Gly-Tyr [extracellular space] => ADP [cytosol] + Phosphate [cytosol] + H+ [cytosol] + Gly-Tyr [cytosol]
   Genes: BFO_RS09460

24. Proton sodium antiport
   H+ [cytosol] + Na+ [extracellular space] <=> H+ [extracellular space] + Na+ [cytosol]
   Genes: nhaA [BFO_RS00680]

25. cobalt transport in/out via permease (no H+)
   Co2+ [cytosol] <=> Co2+ [extracellular space]
   Genes: corA [BFO_RS06045]

26. Guanosine ion-coupled transport
   H+ [extracellular space] + Guanosine [extracellular space] <=> H+ [cytosol] + Guanosine [cytosol]
   Genes: BFO_RS07930

27. chlorideion transport out via diffusion
   Cl- [cytosol] <=> Cl- [extracellular space]
   Genes: BFO_RS07850

28. oligopeptide-transporting ATPase, EC 3.6.3.23, 3.A.1.5.-
   H2O [cytosol] + ATP [cytosol] + Ala-Leu [extracellular space] => ADP [cytosol] + Phosphate [cytosol] + H+ [cytosol] + Ala-Leu [cytosol]
   Genes: BFO_RS09460

29. cadminum transport out via antiport
   H+ [extracellular space] + K+ [extracellular space] + Cd2+ [cytosol] <=> H+ [cytosol] + K+ [cytosol] + Cd2+ [extracellular space]
   Genes: BFO_RS07110

30. oligopeptide-transporting ATPase, EC 3.6.3.23
   H2O [cytosol] + ATP [cytosol] + gly-asp-L [extracellular space] => ADP [cytosol] + Phosphate [cytosol] + H+ [cytosol] + gly-asp-L [cytosol]
   Genes: BFO_RS09460

31. Hypoxanthine ion-coupled transport
   H+ [extracellular space] + HYXN [extracellular space] <=> H+ [cytosol] + HYXN [cytosol]
   Genes: BFO_RS11410

32. Dipeptide transport via ABC system (gly-pro-L), EC 3.A.1.5.-
   H2O [cytosol] + ATP [cytosol] + gly-pro-L [extracellular space] => ADP [cytosol] + Phosphate [cytosol] + H+ [cytosol] + gly-pro-L [cytosol]
   Genes: BFO_RS09460

33. sulfate transport in via proton symport, EC 2.A.53.-.-
   Sulfate [extracellular space] + H+ [extracellular space] <=> Sulfate [cytosol] + H+ [cytosol]
   Genes: BFO_RS02630

34. Gly-Leu ABC transporters, EC 3.A.1.5.-
   H2O [cytosol] + ATP [cytosol] + Gly-Leu [extracellular space] => ADP [cytosol] + Phosphate [cytosol] + H+ [cytosol] + Gly-Leu [cytosol]
   Genes: BFO_RS09460

35. O2 transport via diffusion
   O2 [extracellular space] <=> O2 [cytosol]

36. Vitamin ABC transport
   H2O [cytosol] + ATP [cytosol] + Vitamin B12 [extracellular space] => ADP [cytosol] + Phosphate [cytosol] + H+ [cytosol] + Vitamin B12 [cytosol]
   Genes: BFO_RS08250 and BFO_RS00070 and BFO_RS00080 and BFO_RS13540 and BFO_RS00075

37. Dipeptide transport via ABC system (gly-glu)
   H2O [cytosol] + ATP [cytosol] + gly-glu-L [extracellular space] => ADP [cytosol] + Phosphate [cytosol] + H+ [cytosol] + gly-glu-L [cytosol]
   Genes: BFO_RS09460

38. oligopeptide-transporting ATPase, EC 3.6.3.23, 3.A.1.5.-
   H2O [cytosol] + ATP [cytosol] + Ala-Gln [extracellular space] => ADP [cytosol] + Phosphate [cytosol] + H+ [cytosol] + Ala-Gln [cytosol]
   Genes: BFO_RS09460

39. Uracil permease, EC 2.A.40.-.-
   H+ [extracellular space] + Uracil [extracellular space] <=> H+ [cytosol] + Uracil [cytosol]
   Genes: uraA [BFO_RS04365]

40. Dipeptide transport via ABC system (met-ala), EC 3.A.1.5.-
   H2O [cytosol] + ATP [cytosol] + met-L-ala-L [extracellular space] => ADP [cytosol] + Phosphate [cytosol] + H+ [cytosol] + met-L-ala-L [cytosol]
   Genes: BFO_RS09460

41. Dipeptide transport via ABC system (gly-asn), EC 3.A.1.5.-
   H2O [cytosol] + ATP [cytosol] + gly-asn-L [extracellular space] => ADP [cytosol] + Phosphate [cytosol] + H+ [cytosol] + gly-asn-L [cytosol]
   Genes: BFO_RS09460

42. oligopeptide-transporting ATPase, EC 3.6.3.23, 3.A.1.5.-
   H2O [cytosol] + ATP [cytosol] + Ala-His [extracellular space] => ADP [cytosol] + Phosphate [cytosol] + H+ [cytosol] + Ala-His [cytosol]
   Genes: BFO_RS09460

43. CO2 transporter via diffusion
   CO2 [extracellular space] <=> CO2 [cytosol]

44. Ammonia transport via diffusion
   NH3 [extracellular space] => NH3 [cytosol]

45. Copper transport via ABC system
   H2O [cytosol] + ATP [cytosol] + Cu2+ [extracellular space] => ADP [cytosol] + Phosphate [cytosol] + Cu2+ [cytosol] + H+ [cytosol]

46. Mg2+-importing ATPase, EC 3.6.3.2, 7.2.2.m
   H2O [cytosol] + ATP [cytosol] + Mg [extracellular space] => ADP [cytosol] + Phosphate [cytosol] + H+ [cytosol] + Mg [cytosol]

47. magnesium transport in/out via permease (no H+), EC 1.A.35.-.-
   Mg [cytosol] <=> Mg [extracellular space]
   Genes: corA [BFO_RS06045]

Genes: BFO_RS07930, BFO_RS09460, BFO_RS12775, BFO_RS12770, BFO_RS07795, BFO_RS07800, BFO_RS07150, BFO_RS08250, BFO_RS00070, BFO_RS00080, BFO_RS13540, BFO_RS00075, BFO_RS07110, nhaA, corA, BFO_RS07850, BFO_RS11410, BFO_RS02630, uraA